Pathway: Biosynthesis of secondary metabolites - Klebsiella variicola At-22 (part 2 of 3)
KEGG pathway kva01110
Organism: Klebsiella variicola At-22 (Prokaryotes > Bacteria > Enterobacteria > Klebsiella)
Projected from a reference pathway through KEGG orthologs, so not all of it need apply to this organism.

Leucine biosynthesis, 2-oxoisovalerate => 2-oxoisocaproate (module M00432, complete in this genome):
3. (2R,3S)-3-Isopropylmalate => 4-Methyl-2-oxopentanoate. (2R,3S)-3-Isopropylmalate + NAD+ <=> (2S)-2-Isopropyl-3-oxosuccinate + NADH + H+ (R04426, EC 1.1.1.85). Catalysed by 3-isopropylmalate dehydrogenase: Kvar_4304. Then: 4-Methyl-2-oxopentanoate + CO2 <=> (2S)-2-Isopropyl-3-oxosuccinate (R01652). Non-enzymatic.

Phenylalanine biosynthesis, chorismate => phenylpyruvate => phenylalanine (module M00024, complete in this genome):
1. Chorismate <=> Prephenate (R01715, EC 5.4.99.5). Catalysed by chorismate mutase / prephenate dehydratase: Kvar_1146; chorismate mutase / prephenate dehydrogenase: Kvar_1144.
2. Prephenate <=> Phenylpyruvate. Prephenate <=> Phenylpyruvate + H2O + CO2 (R01373, EC 4.2.1.51, 4.2.1.91). Catalysed by cyclohexadienyl dehydratase: Kvar_1086; chorismate mutase / prephenate dehydratase: Kvar_1146.
3. Phenylpyruvate <=> L-Phenylalanine. L-Phenylalanine + 2-Oxoglutarate <=> Phenylpyruvate + L-Glutamate (R00694, EC 2.6.1.1, 2.6.1.57, 2.6.1.9). Catalysed by aspartate aminotransferase: Kvar_1674, Kvar_3162, Kvar_4111; aspartate aminotransferase: Kvar_3421; histidinol-phosphate aminotransferase: Kvar_1578; aromatic-amino-acid transaminase: Kvar_2936, Kvar_4807.

Cysteine biosynthesis, serine => cysteine (module M00021, complete in this genome):
1. L-Serine <=> O-Acetyl-L-serine. L-Serine + Acetyl-CoA <=> O-Acetyl-L-serine + CoA (R00586, EC 2.3.1.30). Catalysed by serine O-acetyltransferase: Kvar_0150, Kvar_1651.
2. O-Acetyl-L-serine + Hydrogen sulfide <=> L-Cysteine. O-Acetyl-L-serine + Hydrogen sulfide <=> L-Cysteine + Acetate (R00897, EC 2.5.1.47). Catalysed by cysteine synthase: Kvar_1295, Kvar_3972.

C10-C20 isoprenoid biosynthesis, bacteria (module M00364, complete in this genome):
1. Dimethylallyl diphosphate + Isopentenyl diphosphate <=> Geranyl diphosphate. Dimethylallyl diphosphate + Isopentenyl diphosphate <=> Diphosphate + Geranyl diphosphate (R01658, EC 2.5.1.1). Catalysed by farnesyl diphosphate synthase: Kvar_4008.
2. Geranyl diphosphate + Isopentenyl diphosphate <=> trans,trans-Farnesyl diphosphate. Geranyl diphosphate + Isopentenyl diphosphate <=> Diphosphate + trans,trans-Farnesyl diphosphate (R02003, EC 2.5.1.10). Catalysed by farnesyl diphosphate synthase: Kvar_4008.
3. trans,trans-Farnesyl diphosphate + Isopentenyl diphosphate <=> Geranylgeranyl diphosphate. Reaction R02061. No gene is listed for this step.

Lysine biosynthesis, DAP aminotransferase pathway, aspartate => lysine (module M00527, partly present):
1. L-Aspartate <=> 4-Phospho-L-aspartate. Reaction R00480 (Kvar_4832, Kvar_4392, Kvar_4984), as in step 1 of module M00018.
2. 4-Phospho-L-aspartate <=> L-Aspartate 4-semialdehyde. Reaction R02291 (Kvar_0301, Kvar_2539), as in step 2 of module M00018.
3. L-Aspartate 4-semialdehyde <=> (2S,4S)-4-Hydroxy-2,3,4,5-tetrahydrodipicolinate. L-Aspartate 4-semialdehyde + Pyruvate <=> (2S,4S)-4-Hydroxy-2,3,4,5-tetrahydrodipicolinate + H2O (R10147, EC 4.3.3.7). Catalysed by 4-hydroxy-tetrahydrodipicolinate synthase: Kvar_1242, Kvar_1699, Kvar_2707, Kvar_3160, Kvar_4637.
4. (2S,4S)-4-Hydroxy-2,3,4,5-tetrahydrodipicolinate <=> 2,3,4,5-Tetrahydrodipicolinate. 2,3,4,5-Tetrahydrodipicolinate + NAD+ + H2O <=> (2S,4S)-4-Hydroxy-2,3,4,5-tetrahydrodipicolinate + NADH + H+ (R04198, EC 1.17.1.8). Catalysed by 4-hydroxy-tetrahydrodipicolinate reductase: Kvar_4350. Alternatively: 2,3,4,5-Tetrahydrodipicolinate + NADP+ + H2O <=> (2S,4S)-4-Hydroxy-2,3,4,5-tetrahydrodipicolinate + NADPH + H+ (R04199, EC 1.17.1.8). Catalysed by 4-hydroxy-tetrahydrodipicolinate reductase: Kvar_4350.
5. 2,3,4,5-Tetrahydrodipicolinate <=> LL-2,6-Diaminoheptanedioate. Reaction R07613. No gene is listed for this step.
6. LL-2,6-Diaminoheptanedioate <=> meso-2,6-Diaminoheptanedioate (R02735, EC 5.1.1.7). Catalysed by diaminopimelate epimerase: Kvar_2401, Kvar_4924.
7. meso-2,6-Diaminoheptanedioate <=> L-Lysine. meso-2,6-Diaminoheptanedioate <=> L-Lysine + CO2 (R00451, EC 4.1.1.20). Catalysed by diaminopimelate decarboxylase: Kvar_0818.

Ornithine-ammonia cycle (module M00978, partly present):
1. Ammonia <=> L-Glutamine. ATP + L-Glutamate + Ammonia <=> ADP + Orthophosphate + L-Glutamine (R00253, EC 6.3.1.2). Catalysed by glutamine synthetase: Kvar_5045.
2. L-Glutamine <=> Carbamoyl phosphate. 2 ATP + L-Glutamine + HCO3- + H2O <=> 2 ADP + Orthophosphate + L-Glutamate + Carbamoyl phosphate (R00575, EC 6.3.5.5). Catalysed by carbamoyl-phosphate synthase large subunit: Kvar_4348; carbamoyl-phosphate synthase small subunit: Kvar_4349.
3. Carbamoyl phosphate <=> L-Citrulline. Carbamoyl phosphate + L-Ornithine <=> Orthophosphate + L-Citrulline (R01398, EC 2.1.3.3). Catalysed by ornithine carbamoyltransferase: Kvar_4595.
4. L-Citrulline <=> N-(L-Arginino)succinate. ATP + L-Citrulline + L-Aspartate <=> AMP + Diphosphate + N-(L-Arginino)succinate (R01954, EC 6.3.4.5). Catalysed by argininosuccinate synthase: Kvar_0518.
5. N-(L-Arginino)succinate <=> L-Arginine. N-(L-Arginino)succinate <=> Fumarate + L-Arginine (R01086, EC 4.3.2.1). Catalysed by argininosuccinate lyase: Kvar_4972.
6. L-Arginine <=> CO2 + Ammonia. Reaction R13308. No gene is listed for this step.

Trehalose biosynthesis, D-glucose-1P => trehalose (module M00565, partly present):
1. D-Glucose 1-phosphate <=> ADP-glucose. ATP + D-Glucose 1-phosphate <=> Diphosphate + ADP-glucose (R00948, EC 2.7.7.27). Catalysed by glucose-1-phosphate adenylyltransferase: Kvar_0304.
2. ADP-glucose <=> Amylose. ADP-glucose + Amylose <=> ADP + Amylose (R02421, EC 2.4.1.21). Catalysed by starch synthase: Kvar_0305.
3. Amylose <=> Starch (R02110, EC 2.4.1.18). Catalysed by 1,4-alpha-glucan branching enzyme: Kvar_0302.
4. Starch <=> Maltodextrin. Reaction R11261. No gene is listed for this step.
5. Maltodextrin <=> 1-alpha-D-[(1->4)-alpha-D-Glucosyl](n-1)-alpha-D-glucopyranoside. Reaction R01824. No gene is listed for this step.
6. 1-alpha-D-[(1->4)-alpha-D-Glucosyl](n-1)-alpha-D-glucopyranoside <=> alpha,alpha-Trehalose. Reaction R11256. No gene is listed for this step.

dTDP-L-Rha biosynthesis, Glc-1P => dTDP-L-Rha (module M00793, partly present):
1. D-Glucose 1-phosphate <=> dTDP-glucose. dTTP + D-Glucose 1-phosphate <=> Diphosphate + dTDP-glucose (R02328, EC 2.7.7.24). Catalysed by glucose-1-phosphate thymidylyltransferase: Kvar_4939.
2. dTDP-glucose <=> dTDP-4-oxo-6-deoxy-D-glucose. dTDP-glucose <=> dTDP-4-oxo-6-deoxy-D-glucose + H2O (R06513, EC 4.2.1.46). Catalysed by dTDP-glucose 4,6-dehydratase: Kvar_4940.
3. dTDP-4-oxo-6-deoxy-D-glucose <=> dTDP-4-dehydro-beta-L-rhamnose. Reaction R06514. No gene is listed for this step.
4. dTDP-4-dehydro-beta-L-rhamnose <=> dTDP-L-rhamnose. Reaction R02777. No gene is listed for this step.

Further reactions:
* 3-Oxo-OPC8-CoA <=> OPC6-CoA. OPC6-CoA + Acetyl-CoA <=> CoA + 3-Oxo-OPC8-CoA (R07891, EC 2.3.1.16). Catalysed by acetyl-CoA acyltransferase: Kvar_1325, Kvar_4893.
* 3-Oxo-OPC6-CoA <=> OPC4-CoA. OPC4-CoA + Acetyl-CoA <=> CoA + 3-Oxo-OPC6-CoA (R07895, EC 2.3.1.16). Catalysed by acetyl-CoA acyltransferase: Kvar_1325, Kvar_4893.
* 3-Oxo-OPC4-CoA <=> (+)-7-Isojasmonic acid CoA. (+)-7-Isojasmonic acid CoA + Acetyl-CoA <=> CoA + 3-Oxo-OPC4-CoA (R07899, EC 2.3.1.16). Catalysed by acetyl-CoA acyltransferase: Kvar_1325, Kvar_4893.
* Acetyl-CoA <=> Acetoacetyl-CoA. 2 Acetyl-CoA <=> CoA + Acetoacetyl-CoA (R00238, EC 2.3.1.16, 2.3.1.9). Catalysed by acetyl-CoA C-acetyltransferase: Kvar_0802, Kvar_2219, Kvar_2870; acetyl-CoA acyltransferase: Kvar_1325, Kvar_4893.
* trans-Anhydromevalonate 5-phosphate <=> Isopentenyl phosphate. trans-Anhydromevalonate 5-phosphate <=> Isopentenyl phosphate + CO2 (R12895, EC 4.1.1.126). Catalysed by flavin prenyltransferase: Kvar_0967, Kvar_1353.
* 2-Phosphoglycolate <=> Glycolate. 2-Phosphoglycolate + H2O <=> Glycolate + Orthophosphate (R01334, EC 3.1.3.18). Catalysed by phosphoglycolate phosphatase: Kvar_0345.
* Hydrogen peroxide <=> Oxygen. 2 Hydrogen peroxide <=> Oxygen + 2 H2O (R00009, EC 1.11.1.6). Catalysed by catalase: Kvar_3078.
* Glyoxylate + L-Glutamate <=> 2-Oxoglutarate + Glycine. Glycine + 2-Oxoglutarate <=> Glyoxylate + L-Glutamate (R00372, EC 2.6.1.-). Catalysed by 2-aminoadipate transaminase: Kvar_0676.
* Glycine <=> L-Serine. 5,10-Methylenetetrahydrofolate + Glycine + H2O <=> Tetrahydrofolate + L-Serine (R00945, EC 2.1.2.1). Catalysed by glycine hydroxymethyltransferase: Kvar_1187.
* Hydroxypyruvate <=> D-Glycerate. D-Glycerate + NAD+ <=> Hydroxypyruvate + NADH + H+ (R01388, EC 1.1.1.81). Catalysed by glyoxylate/hydroxypyruvate/2-ketogluconate reductase: Kvar_0188; glyoxylate/hydroxypyruvate reductase: Kvar_1089, Kvar_3325.
* Hydroxypyruvate <=> D-Glycerate. D-Glycerate + NADP+ <=> Hydroxypyruvate + NADPH + H+ (R01392, EC 1.1.1.79, 1.1.1.81). Catalysed by glyoxylate/hydroxypyruvate/2-ketogluconate reductase: Kvar_0188; glyoxylate/hydroxypyruvate reductase: Kvar_1089, Kvar_3325.
* Glycine <=> Ammonia. Glycine + Tetrahydrofolate + NAD+ <=> 5,10-Methylenetetrahydrofolate + Ammonia + CO2 + NADH + H+ (R01221, EC 1.4.1.27). Catalysed by glycine cleavage system P protein (glycine dehydrogenase): Kvar_0729; dihydrolipoyl dehydrogenase: Kvar_4124, Kvar_4262; glycine cleavage system T protein (aminomethyltransferase): Kvar_0727; glycine cleavage system H protein: Kvar_0728.
* 3,4-Dihydroxy-L-phenylalanine <=> 4,5-seco-Dopa. 3,4-Dihydroxy-L-phenylalanine + Oxygen <=> 4,5-seco-Dopa (R08836, EC 1.13.11.-). Catalysed by 4,5-DOPA dioxygenase extradiol: Kvar_0644.
* D-Fructose 6-phosphate <=> D-Mannose 6-phosphate. D-Mannose 6-phosphate <=> D-Fructose 6-phosphate (R00772, EC 5.3.1.8). Catalysed by mannose-6-phosphate isomerase: Kvar_2844.
* D-Mannose 6-phosphate <=> D-Mannose 1-phosphate (R01818, EC 5.4.2.8). Catalysed by phosphomannomutase: Kvar_1566.
* D-Mannose 1-phosphate <=> GDP-mannose. GTP + D-Mannose 1-phosphate <=> Diphosphate + GDP-mannose (R00885, EC 2.7.7.13). Catalysed by mannose-1-phosphate guanylyltransferase: Kvar_1565.
* Anthraniloyl-CoA <=> 2-Methylquinolin-4-ol. Anthraniloyl-CoA + 2 Malonyl-CoA <=> 2-Methylquinolin-4-ol + 3 CO2 + 3 CoA (R12049, EC 2.3.1.-). Catalysed by acyl carrier protein: Kvar_3288.
* Indoleglycerol phosphate <=> Indole. Indoleglycerol phosphate <=> Indole + D-Glyceraldehyde 3-phosphate (R02340, EC 4.2.1.20). Catalysed by tryptophan synthase alpha chain: Kvar_3057; tryptophan synthase beta chain: Kvar_3056.
* L-Methionine <=> S-Adenosyl-L-methionine. Orthophosphate + Diphosphate + S-Adenosyl-L-methionine <=> ATP + L-Methionine + H2O (R00177, EC 2.5.1.6). Catalysed by S-adenosylmethionine synthetase: Kvar_0706.
* Prephenate <=> L-Arogenate. Oxaloacetate + L-Arogenate <=> L-Aspartate + Prephenate (R01731, EC 2.6.1.57). Catalysed by aromatic-amino-acid transaminase: Kvar_2936, Kvar_4807.
* L-Arogenate <=> L-Phenylalanine. L-Arogenate <=> L-Phenylalanine + H2O + CO2 (R00691, EC 4.2.1.51, 4.2.1.91). Catalysed by cyclohexadienyl dehydratase: Kvar_1086; chorismate mutase / prephenate dehydratase: Kvar_1146.
* 3-Dehydroshikimate <=> 3,4-Dihydroxybenzoate. 3-Dehydroshikimate <=> 3,4-Dihydroxybenzoate + H2O (R01627, EC 4.2.1.118). Catalysed by 3-dehydroshikimate dehydratase: Kvar_2145.
* L-Lysine <=> Cadaverine. L-Lysine <=> Cadaverine + CO2 (R00462, EC 4.1.1.18). Catalysed by lysine decarboxylase: Kvar_3879, Kvar_4182.
* L-Glutamate + L-Cysteine => gamma-L-Glutamyl-L-cysteine. ATP + L-Glutamate + L-Cysteine <=> ADP + Orthophosphate + gamma-L-Glutamyl-L-cysteine (R00894, EC 6.3.2.2). Catalysed by glutamate---cysteine ligase: Kvar_1049.
* trans,trans-Farnesyl diphosphate <=> di-trans,poly-cis-Undecaprenyl diphosphate. trans,trans-Farnesyl diphosphate + 8 Isopentenyl diphosphate <=> di-trans,poly-cis-Undecaprenyl diphosphate + 8 Diphosphate (R06447, EC 2.5.1.31). Catalysed by undecaprenyl diphosphate synthase: Kvar_4194.
* trans,trans-Farnesyl diphosphate <=> all-trans-Octaprenyl diphosphate. trans,trans-Farnesyl diphosphate + 5 Isopentenyl diphosphate <=> all-trans-Octaprenyl diphosphate + 5 Diphosphate (R09248, EC 2.5.1.90). Catalysed by octaprenyl-diphosphate synthase: Kvar_0502.
* Acyl-carrier protein + Malonyl-CoA <=> Malonyl-[acyl-carrier protein]. Malonyl-CoA + Acyl-carrier protein <=> CoA + Malonyl-[acyl-carrier protein] (R01626, EC 2.3.1.39). Catalysed by [acyl-carrier-protein] S-malonyltransferase: Kvar_3290.
* Acetyl-CoA <=> Malonyl-CoA. ATP + Acetyl-CoA + HCO3- <=> ADP + Orthophosphate + Malonyl-CoA (R00742, EC 6.4.1.2). Catalysed by acetyl-CoA carboxylase, biotin carboxylase subunit: Kvar_0434, Kvar_4118; acetyl-CoA carboxylase carboxyl transferase subunit alpha: Kvar_4183; acetyl-CoA carboxylase carboxyl transferase subunit beta: Kvar_1348; acetyl-CoA carboxylase biotin carboxyl carrier protein: Kvar_0435, Kvar_4109, Kvar_4119.
* Acetate <=> Acetyl-CoA. ATP + Acetate + CoA <=> AMP + Diphosphate + Acetyl-CoA (R00235, EC 6.2.1.1). Catalysed by acetyl-CoA synthetase: Kvar_4769.
* Propanoyl-CoA + Acetyl-CoA <=> 2-Methylacetoacetyl-CoA. Propanoyl-CoA + Acetyl-CoA <=> CoA + 2-Methylacetoacetyl-CoA (R00927, EC 2.3.1.16). Catalysed by acetyl-CoA acyltransferase: Kvar_1325, Kvar_4893.
* cis-beta-D-Glucosyl-2-hydroxycinnamate <=> cis-2-Hydroxycinnamate. cis-beta-D-Glucosyl-2-hydroxycinnamate + H2O <=> cis-2-Hydroxycinnamate + D-Glucose (R04998, EC 3.2.1.21). Catalysed by beta-glucosidase: Kvar_1107, Kvar_1496.
* Acetaldehyde <=> Acetate. Acetaldehyde + NADP+ + H2O <=> Acetate + NADPH + H+ (R00711, EC 1.2.1.-). Catalysed by aldehyde dehydrogenase: Kvar_1079.
* Malonyl-CoA <=> Dodecanoyl-[acyl-carrier protein]. Malonyl-CoA + Acetyl-CoA <=> Dodecanoyl-[acyl-carrier protein] (R11671). Catalysed by 3-oxoacyl-[acyl-carrier protein] reductase: Kvar_3152, Kvar_3289, Kvar_3748; enoyl-[acyl-carrier protein] reductase I: Kvar_3029; [acyl-carrier-protein] S-malonyltransferase: Kvar_3290.
* L-Aspartate <=> Oxaloacetate. L-Aspartate + 2-Oxoglutarate <=> Oxaloacetate + L-Glutamate (R00355, EC 2.6.1.1). Catalysed by aspartate aminotransferase: Kvar_1674, Kvar_3162, Kvar_4111; aspartate aminotransferase: Kvar_3421.
* Oxaloacetate <=> Phosphoenolpyruvate. ATP + Oxaloacetate <=> ADP + Phosphoenolpyruvate + CO2 (R00341, EC 4.1.1.49). Catalysed by phosphoenolpyruvate carboxykinase (ATP): Kvar_0328, Kvar_1918.
* Phosphoenolpyruvate + Glycerone <=> Pyruvate + Glycerone phosphate (R01012, EC 2.7.1.121). Catalysed by phosphoenolpyruvate---glycerone phosphotransferase subunit DhaK: Kvar_0605.
* Pyruvate <=> Phosphoenolpyruvate. ATP + Pyruvate + H2O <=> AMP + Phosphoenolpyruvate + Orthophosphate (R00199, EC 2.7.9.2). Catalysed by pyruvate, water dikinase: Kvar_2031.
* Pyruvate <=> Phosphoenolpyruvate. ATP + Pyruvate <=> ADP + Phosphoenolpyruvate (R00200, EC 2.7.1.40). Catalysed by pyruvate kinase: Kvar_1740, Kvar_2142.
* Pyruvate <=> Acetyl-CoA. Pyruvate + CoA + NAD+ <=> Acetyl-CoA + CO2 + NADH + H+ (R00209, EC 1.2.1.104). Catalysed by pyruvate dehydrogenase E1 component: Kvar_4264; dihydrolipoyl dehydrogenase: Kvar_4124, Kvar_4262; pyruvate dehydrogenase E2 component (dihydrolipoyllysine-residue acetyltransferase): Kvar_4123, Kvar_4263.
* Pyruvate <=> Acetyl-CoA. 2 Reduced ferredoxin + Acetyl-CoA + CO2 + 2 H+ <=> 2 Oxidized ferredoxin + Pyruvate + CoA (R01196, EC 1.2.7.1). Catalysed by pyruvate-ferredoxin/flavodoxin oxidoreductase: Kvar_1604, Kvar_2922.
* 4-Coumarate <=> 4-Hydroxystyrene. 4-Coumarate <=> 4-Hydroxystyrene + CO2 (R02952, EC 4.1.1.102). Catalysed by flavin prenyltransferase: Kvar_0967, Kvar_1353.
* Sinapyl alcohol <=> Syringyl lignin (R03919, EC 1.11.1.21). Catalysed by catalase-peroxidase: Kvar_2482.
* Dopamine <=> 3,4-Dihydroxyphenylacetaldehyde. Dopamine + H2O + Oxygen <=> 3,4-Dihydroxyphenylacetaldehyde + Ammonia + Hydrogen peroxide (R04300, EC 1.4.3.21). Catalysed by primary-amine oxidase: Kvar_2900.
* L-Tyrosine <=> 3-(4-Hydroxyphenyl)pyruvate. L-Tyrosine + 2-Oxoglutarate <=> 3-(4-Hydroxyphenyl)pyruvate + L-Glutamate (R00734, EC 2.6.1.1, 2.6.1.57, 2.6.1.9). Catalysed by aspartate aminotransferase: Kvar_1674, Kvar_3162, Kvar_4111; aspartate aminotransferase: Kvar_3421; histidinol-phosphate aminotransferase: Kvar_1578; aromatic-amino-acid transaminase: Kvar_2936, Kvar_4807.
* Coniferyl alcohol <=> Guaiacyl lignin (R02596, EC 1.11.1.21). Catalysed by catalase-peroxidase: Kvar_2482.
* 4-Coumaryl alcohol <=> p-Hydroxyphenyl lignin (R04007, EC 1.11.1.21). Catalysed by catalase-peroxidase: Kvar_2482.
* Dimethylallyl diphosphate <=> tRNA containing 6-isopentenyladenosine. Dimethylallyl diphosphate + tRNA adenine <=> Diphosphate + tRNA containing 6-isopentenyladenosine (R01122, EC 2.5.1.75). Catalysed by tRNA dimethylallyltransferase: Kvar_4685.
* Dimethylallyl diphosphate <=> 1-Hydroxy-2-methyl-2-butenyl 4-diphosphate. Dimethylallyl diphosphate + 2 Oxidized ferredoxin + H2O <=> 1-Hydroxy-2-methyl-2-butenyl 4-diphosphate + 2 Reduced ferredoxin + 2 H+ (R08210, EC 1.17.7.4). Catalysed by 4-hydroxy-3-methylbut-2-en-1-yl diphosphate reductase: Kvar_4371.
* Menaquinone <=> Menaquinol. Menaquinone + H+ + NADH <=> Menaquinol + NAD+ (R02964, EC 1.6.5.2). Catalysed by NAD(P)H dehydrogenase (quinone): Kvar_4510; NAD(P)H dehydrogenase (quinone): Kvar_3350; NAD(P)H dehydrogenase (quinone): Kvar_4650.
* Isochorismate <=> (2S,3S)-2,3-Dihydro-2,3-dihydroxybenzoate. Isochorismate + H2O <=> (2S,3S)-2,3-Dihydro-2,3-dihydroxybenzoate + Pyruvate (R03037, EC 3.3.2.1). Catalysed by bifunctional isochorismate lyase / aryl carrier protein: Kvar_3755.
* (2S,3S)-2,3-Dihydro-2,3-dihydroxybenzoate <=> 2,3-Dihydroxybenzoate. (2S,3S)-2,3-Dihydro-2,3-dihydroxybenzoate + NAD+ <=> 2,3-Dihydroxybenzoate + NADH + H+ (R01505, EC 1.3.1.28). Catalysed by 2,3-dihydro-2,3-dihydroxybenzoate dehydrogenase: Kvar_3754.
* 2,3-Dihydroxybenzoate <=> Enterochelin. 6 ATP + 3 2,3-Dihydroxybenzoate + 3 L-Serine <=> Enterochelin + 6 AMP + 6 Diphosphate (R07644, EC 6.3.2.14). Catalysed by bifunctional isochorismate lyase / aryl carrier protein: Kvar_3755; enterobactin synthetase component D / holo-[acyl-carrier protein] synthase: Kvar_3767; 2,3-dihydroxybenzoate---[aryl-carrier protein] ligase: Kvar_3756; L-serine---[L-seryl-carrier protein] ligase: Kvar_3763.
* Phylloquinol <=> Phylloquinone. Phylloquinone + NADH + H+ <=> Phylloquinol + NAD+ (R03816, EC 1.6.5.2). Catalysed by NAD(P)H dehydrogenase (quinone): Kvar_4510; NAD(P)H dehydrogenase (quinone): Kvar_3350; NAD(P)H dehydrogenase (quinone): Kvar_4650.
* (S)-2-Acetolactate <=> (R)-Acetoin. (S)-2-Acetolactate <=> (R)-Acetoin + CO2 (R02948, EC 4.1.1.5). Catalysed by acetolactate decarboxylase: Kvar_2214.
* Diacetyl <=> (S)-Acetoin. Diacetyl + NADH + H+ <=> (S)-Acetoin + NAD+ (R09078, EC 1.1.1.304). Catalysed by meso-butanediol dehydrogenase / (S,S)-butanediol dehydrogenase / diacetyl reductase: Kvar_2212, Kvar_3776.
* L-Valine <=> 3-Methyl-2-oxobutanoic acid. L-Valine + Pyruvate <=> 3-Methyl-2-oxobutanoic acid + L-Alanine (R01215, EC 2.6.1.66). Catalysed by valine--pyruvate aminotransferase: Kvar_0167; alanine-synthesizing transaminase: Kvar_1373.
* 2-Oxoglutarate <=> Succinyl-CoA. 2-Oxoglutarate + CoA + NAD+ <=> Succinyl-CoA + CO2 + NADH + H+ (R08549, EC 1.2.1.105). Catalysed by 2-oxoglutarate dehydrogenase E1 component: Kvar_3639; dihydrolipoyl dehydrogenase: Kvar_4124, Kvar_4262; 2-oxoglutarate dehydrogenase E2 component (dihydrolipoamide succinyltransferase): Kvar_3638.
* L-Glutamate <=> 2-Oxoglutarate. 2 L-Glutamate + NADP+ <=> L-Glutamine + 2-Oxoglutarate + NADPH + H+ (R00114, EC 1.4.1.13). Catalysed by glutamate synthase (NADPH) large chain: Kvar_0475; glutamate synthase (NADPH) small chain: Kvar_0474.
* L-Glutamate <=> L-Glutamyl 5-phosphate. ATP + L-Glutamate <=> ADP + L-Glutamyl 5-phosphate (R00239, EC 2.7.2.11). Catalysed by glutamate 5-kinase: Kvar_4102.
* L-Glutamate <=> N-Acetyl-L-glutamate. Acetyl-CoA + L-Glutamate <=> CoA + N-Acetyl-L-glutamate (R00259, EC 2.3.1.1). Catalysed by amino-acid N-acetyltransferase: Kvar_0844.
* N-Acetyl-L-glutamate <=> N-Acetyl-L-glutamate 5-phosphate. ATP + N-Acetyl-L-glutamate <=> ADP + N-Acetyl-L-glutamate 5-phosphate (R02649, EC 2.7.2.8). Catalysed by acetylglutamate kinase: Kvar_4973.
* L-Glutamate + L-Aspartate 4-semialdehyde <=> 2-Oxoglutarate + L-2,4-Diaminobutanoate (R06977, EC 2.6.1.76). Catalysed by diaminobutyrate-2-oxoglutarate transaminase: Kvar_2499.
* Links L-2,4-Diaminobutanoate and 1,3-Diaminopropane. L-2,4-Diaminobutanoate <=> 1,3-Diaminopropane + CO2 (R07650, EC 4.1.1.86). Catalysed by L-2,4-diaminobutyrate decarboxylase: Kvar_2498.
* Uroporphyrinogen I <=> Coproporphyrinogen I. Uroporphyrinogen I <=> Coproporphyrinogen I + 4 CO2 (R04972, EC 4.1.1.37). Catalysed by uroporphyrinogen decarboxylase: Kvar_4863.
* Heme <=> Heme O. Heme + H2O + trans,trans-Farnesyl diphosphate <=> Heme O + Diphosphate (R07411, EC 2.5.1.141). Catalysed by heme o synthase: Kvar_3991.
* 3-Phospho-D-glycerate <=> 3-Phospho-D-glyceroyl phosphate. ATP + 3-Phospho-D-glycerate <=> ADP + 3-Phospho-D-glyceroyl phosphate (R01512, EC 2.7.2.3). Catalysed by phosphoglycerate kinase: Kvar_0713.
* 3-Phospho-D-glycerate <=> 3-Phosphonooxypyruvate. 3-Phospho-D-glycerate + NAD+ <=> 3-Phosphonooxypyruvate + NADH + H+ (R01513, EC 1.1.1.95). Catalysed by D-3-phosphoglycerate dehydrogenase / 2-oxoglutarate reductase: Kvar_0720, Kvar_1023, Kvar_3731.
* L-Serine <=> Pyruvate. L-Serine <=> Pyruvate + Ammonia (R00220, EC 4.3.1.17, 4.3.1.19). Catalysed by L-serine dehydratase: Kvar_0915, Kvar_1852; threonine dehydratase: Kvar_1908, Kvar_4957.
* L-Serine <=> O-Phospho-L-serine. O-Phospho-L-serine + H2O <=> L-Serine + Orthophosphate (R00582, EC 3.1.3.3). Catalysed by phosphoserine phosphatase: Kvar_4408.
* O-Phospho-L-serine <=> 3-Phosphonooxypyruvate. O-Phospho-L-serine + 2-Oxoglutarate <=> 3-Phosphonooxypyruvate + L-Glutamate (R04173, EC 2.6.1.52). Catalysed by phosphoserine aminotransferase: Kvar_3441.
* L-Serine <=> L-Cysteine. L-Serine + Hydrogen sulfide <=> L-Cysteine + H2O (R00891, EC 4.2.1.22). Catalysed by cystathionine beta-synthase: Kvar_0682.
* L-Serine <=> L-Cystathionine. L-Serine + L-Homocysteine <=> L-Cystathionine + H2O (R01290, EC 4.2.1.22). Catalysed by cystathionine beta-synthase: Kvar_0682.
* L-Cystathionine <=> L-Cysteine. L-Cystathionine + H2O <=> L-Cysteine + Ammonia + 2-Oxobutanoate (R01001, EC 4.4.1.1). Catalysed by cystathionine gamma-lyase: Kvar_0681.
* L-Cystathionine <=> L-Homocysteine. L-Cystathionine + H2O <=> L-Homocysteine + Ammonia + Pyruvate (R01286, EC 4.4.1.13). Catalysed by cysteine-S-conjugate beta-lyase: Kvar_0667; cysteine-S-conjugate beta-lyase: Kvar_2848.
* L-Homocysteine <=> L-Methionine. 5-Methyltetrahydrofolate + L-Homocysteine <=> Tetrahydrofolate + L-Methionine (R00946, EC 2.1.1.13). Catalysed by 5-methyltetrahydrofolate--homocysteine methyltransferase: Kvar_4847.
* 2-(2'-Methylthio)ethylmalic acid <=> 3-(2'-Methylthio)ethylmalic acid (R08620, EC 4.2.1.170). Catalysed by 3-isopropylmalate/(R)-2-methylmalate dehydratase large subunit: Kvar_4305.
* 2-Oxo-5-methylthiopentanoic acid <=> Homomethionine. 2-Oxo-5-methylthiopentanoic acid + L-Amino acid <=> Homomethionine + 2-Oxo acid (R08622, EC 2.6.1.-). Catalysed by branched-chain amino acid aminotransferase: Kvar_4959.
* L-Homocysteine <=> L-Methionine. 5-Methyltetrahydropteroyltri-L-glutamate + L-Homocysteine <=> Tetrahydropteroyltri-L-glutamate + L-Methionine (R04405, EC 2.1.1.14). Catalysed by 5-methyltetrahydropteroyltriglutamate--homocysteine methyltransferase: Kvar_2038, Kvar_4907.
* L-Homocysteine <=> L-Methionine. S-Methyl-L-methionine + L-Homocysteine <=> 2 L-Methionine (R11063, EC 2.1.1.10). Catalysed by homocysteine S-methyltransferase: Kvar_4072.
* D-Glycerate <=> 2-Phospho-D-glycerate. D-Glycerate + ATP <=> 2-Phospho-D-glycerate + ADP (R08572, EC 2.7.1.165). Catalysed by glycerate 2-kinase: Kvar_0561, Kvar_0926; glycerate 2-kinase: Kvar_3058.
* 2-Phospho-D-glycerate <=> Phosphoenolpyruvate. 2-Phospho-D-glycerate <=> Phosphoenolpyruvate + H2O (R00658, EC 4.2.1.11). Catalysed by enolase 1/2/3: Kvar_0932.
* 2-Phospho-D-glycerate <=> 3-Phospho-D-glycerate (R01518, EC 5.4.2.11, 5.4.2.12). Catalysed by 2,3-bisphosphoglycerate-dependent phosphoglycerate mutase: Kvar_3618; 2,3-bisphosphoglycerate-independent phosphoglycerate mutase: Kvar_0145; 2,3-bisphosphoglycerate-dependent phosphoglycerate mutase: Kvar_4401.
* Ammonia <=> L-Glutamine. L-Glutamine + H2O <=> L-Glutamate + Ammonia (R00256, EC 3.5.1.2, 6.3.5.5). Catalysed by glutaminase: Kvar_2698; carbamoyl-phosphate synthase large subunit: Kvar_4348; carbamoyl-phosphate synthase small subunit: Kvar_4349.
* L-Proline <=> (S)-1-Pyrroline-5-carboxylate. L-Proline + NAD+ <=> (S)-1-Pyrroline-5-carboxylate + NADH + H+ (R01248, EC 1.5.1.2). Catalysed by pyrroline-5-carboxylate reductase: Kvar_1434, Kvar_4052.
* L-Proline <=> (S)-1-Pyrroline-5-carboxylate. L-Proline + NADP+ <=> (S)-1-Pyrroline-5-carboxylate + NADPH + H+ (R01251, EC 1.5.1.2). Catalysed by pyrroline-5-carboxylate reductase: Kvar_1434, Kvar_4052.
* L-Proline <=> (S)-1-Pyrroline-5-carboxylate. L-Proline + Quinone <=> (S)-1-Pyrroline-5-carboxylate + Hydroquinone (R01253, EC 1.5.5.2). Catalysed by RHH-type transcriptional regulator, proline utilization regulon repressor / proline dehydrogenase / delta 1-pyrroline-5-carboxylate dehydrogenase: Kvar_3338.
* ATP + Glycerol <=> ADP + sn-Glycerol 3-phosphate (R00847, EC 2.7.1.30). Catalysed by glycerol kinase: Kvar_0090, Kvar_2254, Kvar_3771.
* Links Glycerol and Glycerone. Glycerol + NAD+ <=> Glycerone + NADH + H+ (R01034, EC 1.1.1.6). Catalysed by glycerol dehydrogenase: Kvar_0606, Kvar_4980.
* ATP + Glycerone <=> ADP + Glycerone phosphate (R01011, EC 2.7.1.29). Catalysed by glycerone kinase: Kvar_0602.
* Phosphatidate <=> CDP-diacylglycerol. CDP-diacylglycerol + H2O <=> CMP + Phosphatidate (R01797, EC 3.6.1.26). Catalysed by CDP-diacylglycerol pyrophosphatase: Kvar_0094.
* CDP-diacylglycerol <=> Phosphatidylserine. CDP-diacylglycerol + L-Serine <=> CMP + Phosphatidylserine (R01800, EC 2.7.8.8). Catalysed by CDP-diacylglycerol---serine O-phosphatidyltransferase: Kvar_1155.
* Phosphatidylserine <=> Phosphatidylethanolamine. Phosphatidylserine <=> Phosphatidylethanolamine + CO2 (R02055, EC 4.1.1.65). Catalysed by phosphatidylserine decarboxylase: Kvar_4694.
* Phosphatidate <=> CDP-diacylglycerol. CTP + Phosphatidate <=> Diphosphate + CDP-diacylglycerol (R01799, EC 2.7.7.41). Catalysed by phosphatidate cytidylyltransferase: Kvar_4193.
* Phosphatidate <=> 1-Acyl-sn-glycerol 3-phosphate. Phosphatidate + CoA <=> 1-Acyl-sn-glycerol 3-phosphate + Acyl-CoA (R02241, EC 2.3.1.51). Catalysed by 1-acyl-sn-glycerol-3-phosphate acyltransferase: Kvar_0660.
* 1,2-Diacyl-sn-glycerol <=> Phosphatidate. ATP + 1,2-Diacyl-sn-glycerol <=> ADP + Phosphatidate (R02240, EC 2.7.1.107). Catalysed by diacylglycerol kinase (ATP): Kvar_4818.
* Phosphatidylcholine <=> (9Z,12Z,15Z)-Octadecatrienoic acid. Phosphatidylcholine + H2O <=> 1-Acyl-sn-glycero-3-phosphocholine + (9Z,12Z,15Z)-Octadecatrienoic acid (R07859, EC 3.1.1.4). Catalysed by phospholipase A1/A2: Kvar_4916.
* Phosphatidylcholine <=> (9Z,12Z,15Z)-Octadecatrienoic acid. Phosphatidylcholine + H2O <=> 2-Acyl-sn-glycero-3-phosphocholine + (9Z,12Z,15Z)-Octadecatrienoic acid (R07860, EC 3.1.1.32). Catalysed by phospholipase A1/A2: Kvar_4916.
* ADP <=> ATP. ATP + NDP <=> ADP + Nucleoside triphosphate (R00331, EC 2.7.4.6). Catalysed by nucleoside-diphosphate kinase: Kvar_1210.
* L-Glutamate 5-semialdehyde <=> L-Glutamyl 5-phosphate. L-Glutamate 5-semialdehyde + Orthophosphate + NADP+ <=> L-Glutamyl 5-phosphate + NADPH + H+ (R03313, EC 1.2.1.41). Catalysed by glutamate-5-semialdehyde dehydrogenase: Kvar_4103.
* N-Acetyl-L-glutamate 5-semialdehyde <=> N-Acetyl-L-glutamate 5-phosphate. N-Acetyl-L-glutamate 5-semialdehyde + Orthophosphate + NADP+ <=> N-Acetyl-L-glutamate 5-phosphate + NADPH + H+ (R03443, EC 1.2.1.38). Catalysed by N-acetyl-gamma-glutamyl-phosphate reductase: Kvar_4974.
* L-Ornithine <=> Putrescine. L-Ornithine <=> Putrescine + CO2 (R00670, EC 4.1.1.17). Catalysed by ornithine decarboxylase: Kvar_0684.
* N-Methylputrescine <=> 1-Methylpyrrolinium. N-Methylputrescine + Oxygen + H+ <=> 1-Methylpyrrolinium + Hydrogen peroxide + Ammonia (R04027, EC 1.4.3.21). Catalysed by primary-amine oxidase: Kvar_2900.
* S-Adenosylmethioninamine + Putrescine <=> Spermidine. S-Adenosylmethioninamine + Putrescine <=> 5'-Methylthioadenosine + Spermidine (R01920, EC 2.5.1.16). Catalysed by spermidine synthase: Kvar_4255.
* sn-Glycerol 3-phosphate <=> Glycerone phosphate. sn-Glycerol 3-phosphate + NAD+ <=> Glycerone phosphate + NADH + H+ (R00842, EC 1.1.1.94). Catalysed by glycerol-3-phosphate dehydrogenase (NAD(P)+): Kvar_0149.
* sn-Glycerol 3-phosphate <=> Glycerone phosphate. sn-Glycerol 3-phosphate + NADP+ <=> Glycerone phosphate + NADPH + H+ (R00844, EC 1.1.1.94). Catalysed by glycerol-3-phosphate dehydrogenase (NAD(P)+): Kvar_0149.
